A KEGG organism pathway
Organism: Phoenix dactylifera (date palm) (Eukaryotes > Plants > Monocots > Palm family) (part 14 of 14)
Derived from the reference map by orthology, which does not show that the pathway is active here.

[Further reactions]
- (S)-2-Aminobutanoate <=> gamma-L-Glutamyl-L-2-aminobutyrate. ATP + L-Glutamate + (S)-2-Aminobutanoate <=> ADP + Orthophosphate + gamma-L-Glutamyl-L-2-aminobutyrate (R10993, EC 6.3.2.2). Catalysed by glutamate---cysteine ligase: 103706699, 103709427.
- gamma-L-Glutamyl-L-2-aminobutyrate <=> Ophthalmate. ATP + gamma-L-Glutamyl-L-2-aminobutyrate + Glycine <=> ADP + Orthophosphate + Ophthalmate (R10994, EC 6.3.2.3). Catalysed by glutathione synthase: GSH2, 103723002.
- 1-Phosphatidyl-1D-myo-inositol 3,5-bisphosphate <=> 1-Phosphatidyl-1D-myo-inositol 3-phosphate. 1-Phosphatidyl-1D-myo-inositol 3,5-bisphosphate + H2O <=> 1-Phosphatidyl-1D-myo-inositol 3-phosphate + Orthophosphate (R12124, EC 3.1.3.-). Catalysed by phosphatidylinositol 3,5-bisphosphate 5-phosphatase: 103702399, 103703322, 103712590, 103714821, ATSAC1 (103717168).
- Polyprenol <=> Dolichol. Dolichol + NADP+ <=> Polyprenol + NADPH + H+ (R12299, EC 1.3.1.94). Catalysed by 3-oxo-5-alpha-steroid 4-dehydrogenase 3 / polyprenol reductase: 103699632.
- Dolichol <=> Dolichyl phosphate. CTP + Dolichol <=> CDP + Dolichyl phosphate (R01018, EC 2.7.1.108). Catalysed by dolichol kinase: 103707005, 103714879.
- Dolichal <=> ditrans,polycis-Polyprenal. Dolichal + NADP+ <=> ditrans,polycis-Polyprenal + NADPH + H+ (R13444, EC 1.3.1.94). Catalysed by 3-oxo-5-alpha-steroid 4-dehydrogenase 3 / polyprenol reductase: 103699632.
- C22972 <=> C22966 + Hexadecanoic acid. C22972 + H2O <=> C22966 + Hexadecanoic acid (R12687, EC 3.-.-.-). Catalysed by GPI inositol-deacylase: 103702377.
- C22966 <=> C22967. C22966 + H2O <=> C22967 + Unsaturated fatty acid (R13395, EC 3.1.1.-). Catalysed by post-GPI attachment to proteins factor 3: 103711513, 103716856, 103718543.
- Daidzin <=> Daidzein. Daidzin + H2O <=> Daidzein + beta-D-Glucose (R13051, EC 3.2.1.21). Catalysed by beta-glucosidase: 103697810, 103704056, 103708257, 103708265, 113462764; beta-glucosidase: 103709312, 103715438, 103721564, 103722979, 120111507, 120111769.
- Acyl-[acyl-carrier protein] + Malonyl-[acyl-carrier protein] <=> 3-Oxoacyl-[acyl-carrier protein] + CO2 + Acyl-carrier protein (R02768, EC 2.3.1.179). Catalysed by 3-oxoacyl-[acyl-carrier-protein] synthase II: 103702325, 103702348, 103702492, 103703308, 103703313.

[Other genes on the map]
- 103696992: cytochrome b-c1 complex subunit Rieske-4, mitochondrial-like [K00411; EC 7.1.1.8]
- 103712404: cytochrome b-c1 complex subunit Rieske-4, mitochondrial-like [K00411; EC 7.1.1.8]
- 120105390: cytochrome b-c1 complex subunit Rieske-4, mitochondrial-like [K00411; EC 7.1.1.8]
- cob (11542587): apocytochrome b [K00412]
- 103706947: cytochrome c1-2, heme protein, mitochondrial-like [K00413]
- 103722276: LOW QUALITY PROTEIN: cytochrome c1-2, heme protein, mitochondrial [K00413]
- 103722292: cytochrome c1-2, heme protein, mitochondrial isoform X2 [K00413]
- 103701200: cytochrome b-c1 complex subunit 6-like [K00416]
- 103703164: cytochrome b-c1 complex subunit 6-like [K00416]
- 103719360: cytochrome b-c1 complex subunit 6-like [K00416]
- 103699425: cytochrome b-c1 complex subunit 7-2, mitochondrial-like [K00417]
- 103716478: cytochrome b-c1 complex subunit 7-2, mitochondrial-like [K00417]
- 120108453: cytochrome b-c1 complex subunit 7-2, mitochondrial-like [K00417]
- 120109054: cytochrome b-c1 complex subunit 7-2, mitochondrial-like [K00417]
- 103717998: cytochrome b-c1 complex subunit 9 [K00419]
- 103720011: cytochrome b-c1 complex subunit 9-like isoform X2 [K00419]
- 103696388: ATPase 8, plasma membrane-type-like [K01535; EC 7.1.2.1]
- 103701528: plasma membrane ATPase 4 [K01535; EC 7.1.2.1]
- 103702690: ATPase 10, plasma membrane-type-like [K01535; EC 7.1.2.1]
- 103703651: plasma membrane ATPase 4-like isoform X1 [K01535; EC 7.1.2.1]
- 103707081: plasma membrane ATPase 4 isoform X1 [K01535; EC 7.1.2.1]
- 103712052: plasma membrane ATPase 3 [K01535; EC 7.1.2.1]
- 103713587: plasma membrane ATPase 1 [K01535; EC 7.1.2.1]
- 103718041: plasma membrane ATPase-like [K01535; EC 7.1.2.1]
- 103720102: ATPase 11, plasma membrane-type [K01535; EC 7.1.2.1]
- 103721526: plasma membrane ATPase [K01535; EC 7.1.2.1]
- atpI (8890488): ATP synthase CF0 A chain subunit IV [K02108]
- 103705520: putative ATP synthase protein YMF19 [K02109]
- PDE334 (103712135): ATP synthase subunit b', chloroplastic [K02109]
- atp8 (11542574): ATP synthase F0 subunit 8 [K02109]
- 120106884: putative ATP synthase protein YMF19 [K02109]
- 120108887: putative ATP synthase protein YMF19 [K02109]
- atpF (8890487): ATP synthase CF0 B chain subunit I [K02109]
- atpH (8890600): ATP synthase CF0 C chain subunit III [K02110]
- 120108883: ATP synthase subunit alpha, chloroplastic [K02111; EC 7.1.2.2, 7.2.2.1]
- atpA (8890486): ATP synthase CF1 alpha chain [K02111; EC 7.1.2.2, 7.2.2.1]
- 120109019: ATP synthase subunit beta, chloroplastic [K02112; EC 7.1.2.2, 7.2.2.1]
- atpB (8890517): ATP synthase CF1 beta chain [K02112; EC 7.1.2.2, 7.2.2.1]
- 103708158: ATP synthase delta chain, chloroplastic-like [K02113]
- 103715263: ATP synthase subunit delta, chloroplastic-like [K02113]
- 103717780: ATP synthase delta chain, chloroplastic-like [K02113]
- atpE (8890516): ATP synthase CF1 epsilon chain [K02114]
- 103697175: LOW QUALITY PROTEIN: ATP synthase gamma chain 1, chloroplastic-like [K02115]
- 103717622: LOW QUALITY PROTEIN: ATP synthase gamma chain 1, chloroplastic [K02115]
- atp6 (11542582): ATP synthase F0 subunit 6 [K02126]
- atp9 (11542561): ATP synthase F0 subunit 9 [K02128]
- atp1 (11542560): ATP synthase F0 subunit 1 [K02132]
- 103705612: ATP synthase subunit beta, mitochondrial-like [K02133; EC 7.1.2.2]
- 103715166: ATP synthase subunit beta, mitochondrial [K02133; EC 7.1.2.2]
- 103719013: ATP synthase subunit beta, mitochondrial-like [K02133; EC 7.1.2.2]
- 103722866: ATP synthase subunit beta, mitochondrial-like [K02133; EC 7.1.2.2]
- 103704629: ATP synthase subunit delta', mitochondrial-like [K02134]
- 103706362: ATP synthase subunit delta', mitochondrial-like [K02134]
- 103710757: ATP synthase subunit delta', mitochondrial-like [K02134]
- 103701693: ATP synthase subunit epsilon, mitochondrial-like [K02135]
- 103707111: ATP synthase subunit epsilon, mitochondrial-like [K02135]
- 103704469: ATP synthase subunit gamma, mitochondrial-like [K02136]
- 103724196: ATP synthase subunit gamma, mitochondrial-like [K02136]
- ATP5 (103705842): ATP synthase subunit O, mitochondrial [K02137]
- 103705505: ATP synthase subunit d, mitochondrial-like [K02138]
- 103709753: ATP synthase subunit d, mitochondrial [K02138]
- 103711188: uncharacterized protein LOC103711188 [K02140]
- 103714214: uncharacterized protein LOC103714214 [K02140]
- 103708591: probable V-type proton ATPase subunit H isoform X1 [K02144]
- 103715148: probable V-type proton ATPase subunit H [K02144]
- 103701470: V-type proton ATPase catalytic subunit A [K02145; EC 7.1.2.2]
- 103707052: V-type proton ATPase catalytic subunit A-like isoform X1 [K02145; EC 7.1.2.2]
- 120111497: V-type proton ATPase catalytic subunit A-like [K02145; EC 7.1.2.2]
- 103696005: V-type proton ATPase subunit d2 [K02146]
- 103720442: V-type proton ATPase subunit d2-like [K02146]
- 103702041: V-type proton ATPase subunit B 2-like [K02147]
- 103720190: V-type proton ATPase subunit B 2-like isoform X1 [K02147]
- 103720538: V-type proton ATPase subunit B 1 isoform X1 [K02147]
- 103695793: V-type proton ATPase subunit C-like [K02148]
- 103720312: V-type proton ATPase subunit C-like [K02148]
- 103720000: V-type proton ATPase subunit D-like [K02149]
- 103720216: V-type proton ATPase subunit D-like [K02149]
- 103702158: V-type proton ATPase subunit E [K02150]
- 103705966: V-type proton ATPase subunit E-like isoform X1 [K02150]
- 103713489: V-type proton ATPase subunit E-like [K02150]
- 103716686: V-type proton ATPase subunit E-like [K02150]
- 103704707: V-type proton ATPase subunit F-like isoform X1 [K02151]
- 103719407: V-type proton ATPase subunit F isoform X1 [K02151]
- 103710529: V-type proton ATPase subunit G-like [K02152]
- 103713961: V-type proton ATPase subunit G [K02152]
- 103717074: V-type proton ATPase subunit G 1-like [K02152]
- 103709818: V-type proton ATPase subunit e1-like [K02153]
- 103716710: V-type proton ATPase subunit e1-like [K02153]
- 103702805: V-type proton ATPase subunit a3-like [K02154]
- 103702866: V-type proton ATPase subunit a1-like isoform X1 [K02154]
- 103718132: V-type proton ATPase subunit a1-like [K02154]
- 120109153: V-type proton ATPase subunit a3-like [K02154]
- 103701270: V-type proton ATPase 16 kDa proteolipid subunit [K02155]
- 103703203: V-type proton ATPase 16 kDa proteolipid subunit [K02155]
- 103704397: V-type proton ATPase 16 kDa proteolipid subunit-like [K02155]
- 103710085: V-type proton ATPase subunit c1 [K02155]
- 103716904: V-type proton ATPase 16 kDa proteolipid subunit [K02155]
- 103718497: V-type proton ATPase 16 kDa proteolipid subunit [K02155]
- 120112889: V-type proton ATPase 16 kDa proteolipid subunit-like [K02155]
- cox1 (11542590): cytochrome c oxidase subunit 1 [K02256; EC 7.1.1.9]
- 103713153: cytochrome c oxidase assembly protein COX11, mitochondrial [K02258]
- 103717196: cytochrome c oxidase copper chaperone 1-like [K02260]
- 120106193: cytochrome c oxidase copper chaperone 1-like [K02260]
- cox2 (11542569): cytochrome c oxidase subunit 2 [K02261]
- cox3 (11542564): cytochrome c oxidase subunit 3 [K02262]
- 103695470: cytochrome c oxidase subunit 5b-1, mitochondrial-like [K02265]
- 103703916: cytochrome c oxidase subunit 5b-2, mitochondrial-like [K02265]
- 103721271: cytochrome c oxidase subunit 5b-1, mitochondrial-like [K02265]
- 103696908: cytochrome c oxidase subunit 6a, mitochondrial isoform X1 [K02266]
- 103704262: cytochrome c oxidase subunit 6a, mitochondrial-like [K02266]
- 103707633: cytochrome c oxidase subunit 6a, mitochondrial-like [K02266]
- 103701185: cytochrome c oxidase subunit 6b-2-like [K02267]
- 103701778: cytochrome c oxidase subunit 6b-1-like [K02267]
- 103710463: cytochrome c oxidase subunit 6b-3-like [K02267]
- 103717968: cytochrome c oxidase subunit 6b-1-like [K02267]
- petA (8890523): cytochrome F [K02634]
- petB (8890541): cytochrome b6 [K02635]
- petB (9405964): cytochrome b6 [K02635]
- petD (8890542): cytochrome b6-f complex subunit IV [K02637]
- petD (9405965): cytochrome b6-f complex subunit IV [K02637]
- 103718918: plastocyanin [K02638]
- 103702636: ferredoxin-like [K02639]
- 103706587: ferredoxin-3, chloroplastic-like [K02639]
- FDC1 (103712123): ferredoxin C 1, chloroplastic [K02639]
- 103713909: ferredoxin-like [K02639]
- FD3 (103718003): ferredoxin, root R-B1 [K02639]
- 103720245: ferredoxin, root R-B1-like [K02639]
- FDC2 (103720701): ferredoxin C 2, chloroplastic [K02639]
- 120103796: ferredoxin, root R-B1-like [K02639]
- 120111900: ferredoxin C 2, chloroplastic-like [K02639]
- petG (8890529): cytochrome b6-f complex subunit V [K02640]
- 103706150: ferredoxin--NADP reductase, leaf isozyme, chloroplastic [K02641; EC 1.18.1.2]
- 103711376: ferredoxin--NADP reductase, root isozyme, chloroplastic-like [K02641; EC 1.18.1.2]
- 103716456: photosystem I reaction center subunit II, chloroplastic-like [K02692]
- 103697036: photosystem I reaction center subunit IV, chloroplastic-like [K02693]
- PSAF (103705445): photosystem I reaction center subunit III, chloroplastic [K02694]
- 103706861: photosystem I reaction center subunit VI, chloroplastic-like [K02695]
- 103709474: photosystem I reaction center subunit VI, chloroplastic [K02695]
- psaI (8890604): photosystem I reaction center subunit VIII [K02696]
- psaJ (8890532): photosystem I reaction center subunit IX [K02697]
- PSAK (103710511): photosystem I reaction center subunit psaK, chloroplastic [K02698]
- PSAL (103724125): photosystem I reaction center subunit XI, chloroplastic [K02699]
- PSAN (103720518): photosystem I reaction center subunit N, chloroplastic [K02701]
- 120111852: photosystem II CP47 reaction center protein [K02704]
- psbB (8890597): photosystem II p680 chlorophyll A apoprotein [K02704]
- psbC (8890500): photosystem II 44 kDa apoprotein [K02705]
- psbE (8890527): cytochrome b559 alpha chain [K02707]
- psbF (8890526): cytochrome b559 beta chain [K02708]
- psbH (8890540): photosystem II 10 kDa phosphoprotein [K02709]
- psbI (8890483): photosystem II protein I [K02710]
- psbI (9405978): photosystem II protein I [K02710]
- psbJ (8890524): photosystem II protein J [K02711]
- psbK (8890482): photosystem II protein K [K02712]
- psbL (8890525): photosystem II protein L [K02713]
- psbM (8890494): photosystem II protein M [K02714]
- 103705634: oxygen-evolving enhancer protein 1, chloroplastic-like [K02716]
- 103715159: oxygen-evolving enhancer protein 1, chloroplastic [K02716]
- 103709811: oxygen-evolving enhancer protein 2, chloroplastic-like [K02717]
- PPL1 (103710651): psbP-like protein 1, chloroplastic isoform X1 [K02717]
- 103721347: oxygen-evolving enhancer protein 2, chloroplastic-like [K02717]
- psbT (8890538): photosystem II protein T [K02718]
- PSBW (103704536): photosystem II reaction center W protein, chloroplastic [K02721]
- PSBY (103712192): photosystem II core complex proteins psbY, chloroplastic [K02723]
- psbZ (8890502): photosystem II protein Z [K02724]
- 103713825: photosystem II 10 kDa polypeptide, chloroplastic-like [K03541]
- 103717920: photosystem II 10 kDa polypeptide, chloroplastic-like [K03541]
- NPQ4 (103702676): photosystem II 22 kDa protein, chloroplastic [K03542]
- 103704088: V-type proton ATPase subunit c''2-like [K03661]
- 103708813: V-type proton ATPase subunit c''2 [K03661]
- 120108902: V-type proton ATPase subunit c''2-like [K03661]
- petN (8890493): cytochrome b6-f complex subunit VIII [K03689]
- 103709894: external alternative NAD(P)H-ubiquinone oxidoreductase B2, mitochondrial-like [K03885; EC 1.6.5.9]
- 103714621: internal alternative NAD(P)H-ubiquinone oxidoreductase A2, mitochondrial-like [K03885; EC 1.6.5.9]
- 103714769: external alternative NAD(P)H-ubiquinone oxidoreductase B2, mitochondrial-like [K03885; EC 1.6.5.9]
- 103717308: external alternative NAD(P)H-ubiquinone oxidoreductase B2, mitochondrial isoform X1 [K03885; EC 1.6.5.9]
- 103718277: internal alternative NAD(P)H-ubiquinone oxidoreductase A1, mitochondrial-like [K03885; EC 1.6.5.9]
- FRO1 (103722770): NADH dehydrogenase [ubiquinone] iron-sulfur protein 4, mitochondrial [K03937]
- 103715079: NADH dehydrogenase [ubiquinone] iron-sulfur protein 5-B-like [K03938]
- 103719723: NADH dehydrogenase [ubiquinone] iron-sulfur protein 5-B [K03938]
- 103696138: NADH dehydrogenase [ubiquinone] iron-sulfur protein 6, mitochondrial-like [K03939]
- 103721645: NADH dehydrogenase [ubiquinone] iron-sulfur protein 6, mitochondrial-like [K03939]
- 103702165: NADH dehydrogenase [ubiquinone] 1 alpha subcomplex subunit 1 [K03945]
- 103705921: NADH dehydrogenase [ubiquinone] 1 alpha subcomplex subunit 1-like [K03945]
- 103721489: NADH dehydrogenase [ubiquinone] 1 alpha subcomplex subunit 2 [K03946]
- 103701009: probable NADH dehydrogenase [ubiquinone] 1 alpha subcomplex subunit 5, mitochondrial [K03949]
- 103712716: probable NADH dehydrogenase [ubiquinone] 1 alpha subcomplex subunit 5, mitochondrial [K03949]
- 103695479: NADH dehydrogenase [ubiquinone] 1 alpha subcomplex subunit 6 [K03950]
- 103706728: NADH dehydrogenase [ubiquinone] 1 alpha subcomplex subunit 8-B-like isoform X1 [K03952]
- 103710340: LOW QUALITY PROTEIN: NADH dehydrogenase [ubiquinone] 1 alpha subcomplex subunit 8-B-like [K03952]
- 103718150: NADH dehydrogenase [ubiquinone] 1 alpha subcomplex subunit 8-B-like [K03952]
- 103706981: NADH dehydrogenase [ubiquinone] 1 alpha subcomplex subunit 9, mitochondrial [K03953]
- 120104214: NADH dehydrogenase [ubiquinone] 1 alpha subcomplex subunit 9, mitochondrial-like [K03953]
- 103703221: acyl carrier protein, mitochondrial-like [K03955]
- 103705031: acyl carrier protein 1, mitochondrial-like [K03955]
- 103705600: acyl carrier protein 2, mitochondrial-like [K03955]
- 103706030: acyl carrier protein 2, mitochondrial-like [K03955]
- 103706228: acyl carrier protein 1, mitochondrial-like [K03955]
- 103714672: acyl carrier protein 2, mitochondrial-like [K03955]
- MTACP3 (113463786): acyl carrier protein 3, mitochondrial [K03955]
- 103718147: NADH dehydrogenase [ubiquinone] 1 beta subcomplex subunit 7 [K03963]
- CIB22 (103709962): NADH dehydrogenase [ubiquinone] 1 beta subcomplex subunit 9 [K03965]
- 103696759: NADH dehydrogenase [ubiquinone] 1 beta subcomplex subunit 10-B-like [K03966]
- 120110794: NADH dehydrogenase [ubiquinone] 1 beta subcomplex subunit 10-B-like [K03966]
- 103721849: glycosylphosphatidylinositol anchor attachment 1 protein isoform X1 [K05289]
- 103709585: putative GPI-anchor transamidase [K05290]
- 103712409: GPI transamidase component PIG-S [K05291]
- 103695658: GPI transamidase component PIG-T isoform X1 [K05292]
- 103704630: phosphatidylinositol glycan anchor biosynthesis class U protein isoform X1 [K05293]
- 103710374: probable alpha-1,6-mannosyltransferase MNN10 [K05531; EC 2.4.1.-]
- 113462942: probable alpha-1,6-mannosyltransferase MNN10 [K05531; EC 2.4.1.-]
- 103704775: cytochrome c-like [K08738]
- 103711085: cytochrome c [K08738]
- CYTC-2 (103719492): cytochrome c isoform X1 [K08738]
- 103696312: oxygen-evolving enhancer protein 3-1, chloroplastic-like [K08901]
- 103702824: photosynthetic NDH subunit of lumenal location 2, chloroplastic-like [K08901]
- PNSL3 (103709970): photosynthetic NDH subunit of lumenal location 3, chloroplastic [K08901]
- 103709971: oxygen-evolving enhancer protein 3-1, chloroplastic-like [K08901]
- PNSL2 (103716380): photosynthetic NDH subunit of lumenal location 2, chloroplastic [K08901]
- 103717329: photosynthetic NDH subunit of lumenal location 3, chloroplastic-like [K08901]
- 103721920: photosynthetic NDH subunit of lumenal location 3, chloroplastic-like [K08901]
- 103724318: photosynthetic NDH subunit of lumenal location 3, chloroplastic-like isoform X2 [K08901]
- 120109391: oxygen-evolving enhancer protein 3-1, chloroplastic-like [K08901]
- PSB27 (103714605): photosystem II repair protein PSB27-H1, chloroplastic [K08902]
- 103721578: photosystem II reaction center PSB28 protein, chloroplastic [K08903]
- PSB28 (120106022): photosystem II reaction center PSB28 protein, chloroplastic-like [K08903]
- 103711977: photosystem I reaction center subunit V, chloroplastic-like [K08905]
- 103718464: photosystem I reaction center subunit V, chloroplastic-like [K08905]
- 120105654: photosystem I reaction center subunit V, chloroplastic-like [K08905]
- CYTC6A (120104037): cytochrome c6, chloroplastic isoform X1 [K08906]
- LHCA1 (103719712): chlorophyll a-b binding protein 6, chloroplastic [K08907]
- LHCA6 (103703409): photosystem I chlorophyll a/b-binding protein 6, chloroplastic [K08908]
- 103715849: LOW QUALITY PROTEIN: chlorophyll a-b binding protein 7, chloroplastic [K08908]
- 103718326: chlorophyll a-b binding protein 7, chloroplastic-like [K08908]
- 103718458: chlorophyll a-b binding protein 8, chloroplastic [K08909]
- LHCA3 (120112142): chlorophyll a-b binding protein 8, chloroplastic-like [K08909]
- 103702942: chlorophyll a-b binding protein 4, chloroplastic-like [K08910]
- 103716384: chlorophyll a-b binding protein 4, chloroplastic-like [K08910]
- 120111014: chlorophyll a-b binding protein 4, chloroplastic-like [K08910]
- LHCA5 (103712505): photosystem I chlorophyll a/b-binding protein 5, chloroplastic [K08911]
- 103699375: chlorophyll a-b binding protein of LHCII type 1-like [K08912]
- 103703341: chlorophyll a-b binding protein of LHCII type 1-like [K08912]
- 103714976: chlorophyll a-b binding protein of LHCII type 1 [K08912]
- 103721926: chlorophyll a-b binding protein 5, chloroplastic [K08913]
- 103714770: chlorophyll a-b binding protein 13, chloroplastic [K08914]
- 103719342: chlorophyll a-b binding protein 13, chloroplastic-like [K08914]
- 103714751: LOW QUALITY PROTEIN: chlorophyll a-b binding protein CP29.1, chloroplastic-like [K08915]
- 103701619: chlorophyll a-b binding protein CP26, chloroplastic-like [K08916]
- 103720831: chlorophyll a-b binding protein CP26, chloroplastic-like [K08916]
- 120106680: chlorophyll a-b binding protein CP26, chloroplastic-like isoform X1 [K08916]
- 103707885: chlorophyll a-b binding protein CP24 10A, chloroplastic-like [K08917]
- 103721060: chlorophyll a-b binding protein CP24 10A, chloroplastic-like [K08917]
- 103713931: omega-6 fatty acid desaturase, endoplasmic reticulum isozyme 2-like [K10256; EC 1.14.19.6, 1.14.19.22]
- 103723899: fatty acid desaturase DES2-like [K10256; EC 1.14.19.6, 1.14.19.22]
- 103706380: probable NADH dehydrogenase [ubiquinone] 1 alpha subcomplex subunit 12 [K11352]
- 103706915: NADH dehydrogenase [ubiquinone] 1 alpha subcomplex subunit 13-B [K11353]
- 103702265: chlorophyll a-b binding protein 7, chloroplastic isoform X2 [K14172]
- PSAO (103703121): photosystem I subunit O [K14332]
- FUT13 (103701280): alpha-(1,4)-fucosyltransferase [K14412; EC 2.4.1.65]
- 103703054: beta-1,3-galactosyltransferase GALT1 [K14413; EC 2.4.1.-]
- 103701955: probable isoprenylcysteine alpha-carbonyl methylesterase ICMEL1 [K15889; EC 3.1.1.-]
- 103715946: probable isoprenylcysteine alpha-carbonyl methylesterase ICMEL2 isoform X1 [K15889; EC 3.1.1.-]
- 103697274: membrane-bound O-acyltransferase gup1 [K25162]

Name of this pathway: Metabolic pathways - Phoenix dactylifera (date palm)
KEGG pathway pda01100

[Modules complete in this genome]
- Lysine biosynthesis, DAP aminotransferase pathway, aspartate => lysine (M00527)
- Tocopherol/tocotorienol biosynthesis, homogentisate + phytyl/geranylgeranyl-PP => tocopherol/tocotorienol (M00112)
- Jasmonic acid biosynthesis (M00113)
- Valine/isoleucine biosynthesis, pyruvate => valine / 2-oxobutanoate => isoleucine (M00019)
- Serine biosynthesis, glycerate-3P => serine (M00020)
- Cysteine biosynthesis, serine => cysteine (M00021)
- Shikimate pathway, phosphoenolpyruvate + erythrose-4P => chorismate (M00022)
- Tryptophan biosynthesis, chorismate => tryptophan (M00023)
- GABA (gamma-Aminobutyrate) shunt (M00027)
- Riboflavin biosynthesis, plants and bacteria, GTP => riboflavin/FMN/FAD (M00125)
- Tetrahydrofolate biosynthesis, GTP => THF (M00126)
- Ethylene biosynthesis, methionine => ethylene (M00368)
- C10-C20 isoprenoid biosynthesis, bacteria (M00364)
- C10-C20 isoprenoid biosynthesis, plants (M00366)
- Histidine biosynthesis, PRPP => histidine (M00026)
- Ornithine biosynthesis, glutamate => ornithine (M00028)
- Pyrimidine degradation, uracil => beta-alanine, thymine => 3-aminoisobutanoate (M00046)
- De novo purine biosynthesis, PRPP + glutamine => IMP (M00048)
- Adenine ribonucleotide biosynthesis, IMP => ADP,ATP (M00049)
- Guanine ribonucleotide biosynthesis, IMP => GDP,GTP (M00050)
- Pyrimidine ribonucleotide biosynthesis, UMP => UDP/UTP,CDP/CTP (M00052)
- Inositol phosphate metabolism, Ins(1,3,4)P3 => phytate (M00132)
- Polyamine biosynthesis, arginine => ornithine => putrescine (M00134)
- Deoxyribonucleotide biosynthesis, ADP/GDP/CDP/UDP => dATP/dGTP/dCTP/dUTP (M00053)
- Methionine salvage pathway (M00034)
- Leucine degradation, leucine => acetoacetate + acetyl-CoA (M00036)
- Tyrosine biosynthesis, chorismate => arogenate => tyrosine (M00040)
- beta-Oxidation, acyl-CoA synthesis (M00086)
- Flavanone biosynthesis, phenylalanine => naringenin (M00137)
- Flavonoid biosynthesis, naringenin => pelargonidin (M00138)
- NADH:ubiquinone oxidoreductase, mitochondria (M00142)
- N-glycan precursor biosynthesis (M00055)
- Monolignol biosynthesis, phenylalanine/tyrosine => monolignol (M00039)
- Tyrosine degradation, tyrosine => homogentisate (M00044)
- NADH dehydrogenase (ubiquinone) Fe-S protein/flavoprotein complex, mitochondria (M00143)
- Castasterone biosynthesis, plants, campesterol => castasterone (M00371)
- NAD(P)H:quinone oxidoreductase, chloroplasts and cyanobacteria (M00145)
- Citrate cycle, first carbon oxidation, oxaloacetate => 2-oxoglutarate (M00010)
- Glyoxylate cycle (M00012)
- Glycolysis, core module involving three-carbon compounds (M00002)
- Gluconeogenesis, oxaloacetate => fructose-6P (M00003)
- Pentose phosphate pathway (Pentose phosphate cycle) (M00004)
- PRPP biosynthesis, ribose-5P => PRPP (M00005)
- Pentose phosphate pathway, oxidative phase, glucose-6P => ribulose-5P (M00006)
- Glycolysis (Embden-Meyerhof pathway), glucose => pyruvate (M00001)
- Abscisic acid biosynthesis, plants, 9'-cis-neoxanthin/9-cis-violaxanthin => abscisic acid (M00372)
- Ascorbate biosynthesis, plants, fructose-6P => ascorbate (M00114)
- NAD biosynthesis, aspartate => quinolinate => NAD (M00115)
- Glutathione biosynthesis, glutamate => glutathione (M00118)
- Fatty acid elongation in endoplasmic reticulum (M00415)
- Pentose phosphate pathway, non-oxidative phase, fructose-6P => ribose-5P (M00007)
- Proline biosynthesis, glutamate => proline (M00015)
- Methionine biosynthesis, aspartate => homoserine => methionine (M00017)
- Threonine biosynthesis, aspartate => homoserine => threonine (M00018)
- Coenzyme A biosynthesis, pantothenate => CoA (M00120)
- Heme biosynthesis, plants and bacteria, glutamate => heme (M00121)
- Biotin biosynthesis, pimeloyl-ACP/CoA => biotin (M00123)
- C5 isoprenoid biosynthesis, mevalonate pathway (M00095)
- C5 isoprenoid biosynthesis, non-mevalonate pathway (M00096)
- Lycopene biosynthesis, geranylgeranyl-PP => lycopene (M00097)
- Acylglycerol degradation (M00098)
- Sphingosine biosynthesis (M00099)
- Sphingosine degradation (M00100)
- C4-dicarboxylic acid cycle, phosphoenolpyruvate carboxykinase type (M00170)
- C4-dicarboxylic acid cycle, NAD - malic enzyme type (M00171)
- C4-dicarboxylic acid cycle, NADP - malic enzyme type (M00172)
- Cytochrome bc1 complex respiratory unit (M00151)
- UDP-Glc biosynthesis, Glc => UDP-Glc (M00549)
- Betaine biosynthesis, choline => betaine (M00555)
- Glycine cleavage system (M00621)
- Assimilatory nitrate reduction, nitrate => ammonia (M00531)
- Photorespiration (M00532)
- N-glycosylation by oligosaccharyltransferase (M00072)
- N-glycan precursor trimming (M00073)
- Isoleucine biosynthesis, threonine => 2-oxobutanoate => isoleucine (M00570)
- F-type ATPase, prokaryotes and chloroplasts (M00157)
- Leucine biosynthesis, 2-oxoisovalerate => 2-oxoisocaproate (M00432)
- Pectin degradation (M00081)
- Fatty acid biosynthesis, initiation (M00082)
- Fatty acid biosynthesis, elongation (M00083)
- Photosystem II (M00161)
- CAM (Crassulacean acid metabolism), dark (M00168)
- Pyruvate oxidation, pyruvate => acetyl-CoA (M00307)
- beta-Oxidation (M00087)
- Triacylglycerol biosynthesis (M00089)
- Phosphatidylethanolamine (PE) biosynthesis, ethanolamine => PE (M00092)
- Ceramide biosynthesis (M00094)
- Photosystem I (M00163)
- Reductive pentose phosphate cycle (Calvin cycle) (M00165)
- CAM (Crassulacean acid metabolism), light (M00169)
- Arginine biosynthesis, ornithine => arginine (M00844)
- Glycogen biosynthesis, glucose-1P => glycogen/starch (M00854)
- Lipoic acid biosynthesis, plants and bacteria, octanoyl-ACP => dihydrolipoyl-E2/H (M00881)
- Lipoic acid biosynthesis, eukaryotes, octanoyl-ACP => dihydrolipoyl-H (M00882)
- Molybdenum cofactor biosynthesis, GTP => molybdenum cofactor (M00880)
- UDP-GlcNAc biosynthesis, eukaryotes, Fru-6P => UDP-GlcNAc (M00892)
- Phenylalanine biosynthesis, chorismate => arogenate => phenylalanine (M00910)
- Pyrimidine deoxyribonucleotide biosynthesis, UDP => dTTP (M00938)
- Gibberellin A12 biosynthesis, plants, GAPP => GA12 (M00927)
- Proline degradation, proline => glutamate (M00970)
- Proline metabolism (M00972)
- Phytosterol biosynthesis, squalene 2,3-epoxide => campesterol/sitosterol (M00917)
- Phylloquinone biosynthesis, chorismate (+ phytyl-PP) => phylloquinol (M00932)
- Plastoquinone biosynthesis, homogentisate + solanesyl-PP => plastoquinol (M00933)
- Pyridoxal phosphate biosynthesis, R5P + glyceraldehyde-3P + glutamine => pyridoxal-P (M00916)
- Thiamine salvage pathway, HMP/HET => TMP (M00899)
- Melatonin biosynthesis, plants, tryptophan => serotonin => melatonin (M00936)
- Gibberellin A4/A1 biosynthesis, plants, GA12/GA53 => GA4/GA1 (M00928)
- UDP-L-Ara biosynthesis, L-Ala => UDP-L-Ala (M00998)
- GDP-L-Fuc biosynthesis, GDP-Man => GDP-L-Fuc (M01016)
- UDP-Xyl/L-Ara biosynthesis, UDP-Glc => UDP-Xyl => UDP-L-Ala (M00997)
- Lutein biosynthesis, plants, lycopene => lutein (M01040)
- UDP-GlcA/GalA biosynthesis, UDP-Glc => UDP-GlcA => UDP-GalA (M00999)
- Sulfoquinovosyldiacylglycerol (SQDG) biosynthesis, glucose-1P => SQDG (M01048)
- UDP-L-Rha biosynthesis, UDP-Glc => UDP-L-Rha (M01021)
- UDP-GlcA biosynthesis, myo-inositol => GlcA => UDP-GlcA (M00994)
- Xanthophyll cycle (M01046)
- UDP-GlcNAc biosynthesis, GlcNAc => UDP-GlcNAc (M01003)
- GDP-Man biosynthesis, Man => GDP-Man (M01015)
- Assimilatory sulfate reduction, plants, sulfate => H2S (M00987)
- Zeaxanthin biosynthesis, lycopene => beta-carotene => zeaxanthin (M01045)
- GDP-L-Fuc biosynthesis, L-Fuc => GDP-L-Fuc (M01001)
- GDP-Man biosynthesis, Fru-6P => GDP-Man (M01000)

[Related pathways]
- Glycolysis / Gluconeogenesis; Citrate cycle (TCA cycle); Pentose phosphate pathway; Pentose and glucuronate interconversions; Fructose and mannose metabolism; Galactose metabolism; Ascorbate and aldarate metabolism; Fatty acid biosynthesis; Fatty acid elongation; Fatty acid degradation; Cutin, suberine and wax biosynthesis; Steroid biosynthesis; Ubiquinone and other terpenoid-quinone biosynthesis; Oxidative phosphorylation; Photosynthesis; Photosynthesis - antenna proteins; Arginine biosynthesis; Purine metabolism; Caffeine metabolism; Pyrimidine metabolism; Alanine, aspartate and glutamate metabolism; Glycine, serine and threonine metabolism; Monobactam biosynthesis; Cysteine and methionine metabolism; Valine, leucine and isoleucine degradation; Valine, leucine and isoleucine biosynthesis; Lysine biosynthesis; Lysine degradation; Arginine and proline metabolism; Histidine metabolism; Tyrosine metabolism; Phenylalanine metabolism; Tryptophan metabolism; Phenylalanine, tyrosine and tryptophan biosynthesis; beta-Alanine metabolism; Taurine and hypotaurine metabolism; Phosphonate and phosphinate metabolism; Selenocompound metabolism; Cyanoamino acid metabolism; D-Amino acid metabolism; Glutathione metabolism; Starch and sucrose metabolism; N-Glycan biosynthesis; Other glycan degradation; Various types of N-glycan biosynthesis; Other types of O-glycan biosynthesis; Amino sugar and nucleotide sugar metabolism; Glycosaminoglycan degradation; Lipopolysaccharide biosynthesis; Biosynthesis of various nucleotide sugars; Exopolysaccharide biosynthesis; Glycerolipid metabolism; Inositol phosphate metabolism; Glycosylphosphatidylinositol (GPI)-anchor biosynthesis; Glycerophospholipid metabolism; Ether lipid metabolism; Arachidonic acid metabolism; Linoleic acid metabolism; alpha-Linolenic acid metabolism; Sphingolipid metabolism; Glycosphingolipid biosynthesis - lacto and neolacto series; Glycosphingolipid biosynthesis - globo and isoglobo series; Glycosphingolipid biosynthesis - ganglio series; Pyruvate metabolism; Glyoxylate and dicarboxylate metabolism; Propanoate metabolism; Butanoate metabolism; C5-Branched dibasic acid metabolism; One carbon pool by folate; Carbon fixation by Calvin cycle; Thiamine metabolism; Riboflavin metabolism; Vitamin B6 metabolism; Nicotinate and nicotinamide metabolism; Pantothenate and CoA biosynthesis; Biotin metabolism; Lipoic acid metabolism; Folate biosynthesis; Porphyrin metabolism; Terpenoid backbone biosynthesis; Indole alkaloid biosynthesis; Monoterpenoid biosynthesis; Diterpenoid biosynthesis; Brassinosteroid biosynthesis; Carotenoid biosynthesis; Zeatin biosynthesis; Sesquiterpenoid and triterpenoid biosynthesis; Nitrogen metabolism; Sulfur metabolism; Phenylpropanoid biosynthesis; Flavonoid biosynthesis; Anthocyanin biosynthesis; Flavone and flavonol biosynthesis; Isoquinoline alkaloid biosynthesis; Tropane, piperidine and pyridine alkaloid biosynthesis; Betalain biosynthesis; Glucosinolate biosynthesis; Biosynthesis of various plant secondary metabolites; Biosynthesis of unsaturated fatty acids
